Tryptophan metabolism in Cutibacterium acnes HL096PA1
Subsystem of 1134454.3 (emmamglass/PATHGENN), a genome-scale metabolic model of Cutibacterium acnes HL096PA1. It holds 13 reactions and 11 genes.
The model file names no subsystems; reactions are grouped by the subsystem or pathway that their identifiers have in BiGG, VMH, KEGG or MetaCyc, so a group may be only a fragment of its pathway.
Gene identifiers with a prefix, such as lagg:B0E33_10030, appear to be sequence matches in KEGG and can belong to other species.

reaction | equation | compartment | EC | gene rule | PMID
Indole Acetamide Hydrolase | Indole-3-acetamide + H2O => Indoleacetate + NH3 | cytosol | 3.5.1.4 | lagg:B0E33_10030 or vei:Veis_0353 or bsed:DN745_04490 or pac:PPA2054 or pak:HMPREF0675_5120 | -
Indole-3-acetaldehyde:NAD+ oxidoreductase | Indoleacetaldehyde + H2O + NAD <=> NADH + 2 H+ + Indoleacetate | cytosol | 1.2.1.3 | sld:T261_0279 | -
2-Oxoadipate Dehydrogenase Complex | NAD + CoA + 2-Oxoadipate <=> Glutaryl-CoA + NADH + CO2 | cytosol | 1.2.4.2, 1.8.1.4, 2.3.1.61 | pac:PPA1261 | -
L-Tryptophan Indole-Lyase (Deaminating; Pyruvate-Forming) | L-Tryptophan + H2O <=> indol + NH3 + Pyruvate | cytosol | 4.1.99.1 | pac:PPA1068 | -
Tryptamine:Oxygen Oxidoreductase(Deaminating) | Tryptamine + H2O + O2 => NH3 + H2O2 + Indoleacetaldehyde | cytosol | 1.4.3.22, 1.4.3.4, 1.4.3.6 | pak:HMPREF0675_3297 | -
Serotonin Oxidase | Serotonin + H2O + O2 => NH3 + H2O2 + 5-Hydroxyindoleacetaldehyde | cytosol | 1.4.3.4 | pak:HMPREF0675_3297 | -
5-Hydroxyindoleacetaldehyde:NAD+ oxidoreductase | 5-Hydroxyindoleacetaldehyde + H2O + NAD <=> 5-Hydroxyindoleacetate + NADH + 2 H+ | cytosol | 1.2.1.3 | sld:T261_0279 | -
3-Hydroxykynurenamine:Oxygen Oxidoreductase(Deaminating)(Flavin-Containing) | 3-Hydroxykynurenamine + O2 => Quinoline-4,8-diol + NH3 + H2O2 | cytosol | 1.4.3.4 | pak:HMPREF0675_3297 | -
5-Hydroxykynurenamine:Oxygen Oxidoreductase(Deaminating)(Flavin-Containing) | 5-Hydroxykynurenamine + O2 => Quinoline-4,6-diol + NH3 + H2O2 | cytosol | 1.4.3.4 | pak:HMPREF0675_3297 | -
Hydorogen-peroxide:hydrogen-peroxide oxidoreductase | 2 3-Hydroxyanthranilate + 4 O2 => 2 O2- + Cinnavalininate + 2 H2O2 + 2 H+ | cytosol | 1.11.1.21, 1.11.1.6 | pach:PAGK_0097 | -
Arylformamidase | N-Formylkynurenine + H2O <=> L-Kynurenine + Formate + H+ | cytosol | 3.5.1.9 | vpe:Varpa_1674 | -
Aryl-formylamine amidohydrolase | 5-Hydroxy-N-formylkynurenine + H2O <=> 5-Hydroxykynurenine + Formate + H+ | cytosol | 3.5.1.9 | vpe:Varpa_1674 | -
N-Formylanthranilate amidohydrolase | Formylanthranilate + H2O <=> Formate + H+ + Anthranilate | cytosol | 3.5.1.9 | vpe:Varpa_1674 | -